AGORA2 Campylobacter jejuni subsp jejuni LMG 23223: Ubiquinone and other terpenoid-quinone biosynthesis
Organism: Campylobacter jejuni subsp jejuni LMG 23223
16 reactions and 8 genes.

1. oxidoreductase (2OMMBOX), EC 1.14.13.-
   2-Octaprenyl-3-methyl-6-methoxy-1,4-benzoquinone + Nicotinamide adenine dinucleotide phosphate - reduced + O2 → Water + Nicotinamide adenine dinucleotide phosphate + 2-Octaprenyl-3-methyl-5-hydroxy-6-methoxy-1,4-benzoquinone  (cytosol)

2. 3-demethylubiquinone-9 3-o-methyltransferase (DMQMT2), EC 2.1.1.64
   S-Adenosyl-L-methionine + 2-Octaprenyl-3-methyl-5-hydroxy-6-methoxy-1,4-benzoquinone ⇌ S-Adenosyl-L-homocysteine + Ubiquinone-8  (cytosol)

3. S-adenosylmethione:2-demthylmenaquinone methyltransferase (menaquinone 8) (AMMQT8r)
   2-Demethylmenaquinone 8 + S-Adenosyl-L-methionine ⇌ S-Adenosyl-L-homocysteine + proton + Menaquinone 8  (cytosol)
   Genes: 889241.3.420.peg

4. Chorismate dehydratase (CHDHR)
   chorismate → 3-[(1-Carboxyvinyl)oxy]benzoate + Water  (cytosol)
   Genes: 889241.3.499.peg

5. Aminodeoxyfutalosine synthase (ADXFTSNT)
   3-[(1-Carboxyvinyl)oxy]benzoate + S-Adenosyl-L-methionine + Water → 6-Amino-6-deoxyfutalosine + Bicarbonate + L-methionine  (cytosol)
   Genes: 889241.3.945.peg

6. Aminodeoxyfutalosine deaminase (ADXFTDA)
   6-Amino-6-deoxyfutalosine + Water → Futalosinate + Ammonium  (cytosol)
   Genes: 889241.3.72.peg

7. Futalosine hydrolase (FTHD)
   Futalosinate + Water → Dehypoxanthine futalosinate + Hypoxanthine  (cytosol)
   Genes: 889241.3.72.peg

8. Dehypoxanthine futalosine:S-adenosyl-L-methionine oxidoreductase (cyclizing) (DXFTOR)
   S-Adenosyl-L-methionine + Dehypoxanthine futalosinate → Cyclic dehypoxanthine futalosine + 5-Deoxyadenosine + proton + L-methionine  (cytosol)
   Genes: 889241.3.1328.peg

9. 1,4-dihydroxy-6-naphthoate synthase (predicted reaction) (DH6NPHS)
   Cyclic dehypoxanthine futalosine → 1,4-dihydroxy-6-naphthoate + D-Glyceraldehyde  (cytosol)
   Genes: 889241.3.155.peg

10. 1,4-dihydroxy-6-naphthoate octaprenyltransferase (predicted reaction) (DH6NAOT4)
   1,4-dihydroxy-6-naphthoate + proton + all-trans-Octaprenyl diphosphate → 2-Demethylmenaquinol 8 + Carbon dioxide + Diphosphate  (cytosol)
   Genes: 889241.3.878.peg or 889241.3.1380.peg

11. Aminodeoxyfutalosine nucleosidase (ADXFTNS)
   6-Amino-6-deoxyfutalosine + Water → Adenine + Dehypoxanthine futalosinate + proton  (cytosol)
   Genes: 889241.3.72.peg

12. Hydroxybenzoate octaprenyltransferase (HBZOPT), EC 2.5.1.39
   4-hydroxybenzoate + all-trans-Octaprenyl diphosphate → 3-Octaprenyl-4-hydroxybenzoate + Diphosphate  (cytosol)

13. Octaprenyl-hydroxybenzoate decarboxylase (OPHBDC), EC 4.1.1.-
   3-Octaprenyl-4-hydroxybenzoate + proton → 2-Octaprenylphenol + Carbon dioxide  (cytosol)

14. 2-Octaprenylphenol hydroxylase (anaerobic) (OPHHX3)
   2-Octaprenylphenol + 2 ATP + 3 Water + Nicotinamide adenine dinucleotide → 2-Octaprenyl-6-hydroxyphenol + 2 ADP + 3 proton + Nicotinamide adenine dinucleotide - reduced + 2 hydrogenphosphate  (cytosol)

15. 2-octaprenyl-6-hydroxyphenol methylase (OHPHM), EC 2.1.1.222, 2.1.1.64
   2-Octaprenyl-6-hydroxyphenol + S-Adenosyl-L-methionine → 2-Octaprenyl-6-methoxyphenol + S-Adenosyl-L-homocysteine + proton  (cytosol)

16. rxn03396 (R04989)
   2-Octaprenyl-6-methoxyphenol + Nicotinamide adenine dinucleotide phosphate - reduced + O2 → 2-Octaprenyl-6-methoxy-1,4-benzoquinone + Water + proton + Nicotinamide adenine dinucleotide phosphate  (cytosol)

Genes: 889241.3.72.peg, 889241.3.945.peg, 889241.3.420.peg, 889241.3.499.peg, 889241.3.878.peg, 889241.3.1380.peg, 889241.3.155.peg, 889241.3.1328.peg